Purine catabolism in Capnocytophaga granulosa ATCC 51502
Subsystem of AGORA 1.03 Capnocytophaga granulosa ATCC 51502, a genome-scale metabolic model of Capnocytophaga granulosa ATCC 51502. It holds 7 reactions and 6 genes.

- 5-amino-1-(5-phospho-D-ribosyl)imidazole-4-carboxylate + H+ => 5-amino-1-(5-phospho-D-ribosyl)imidazole + CO2 in the cytosol. 5aizc decarboxylase, encoded by (g.32240.CDS.819 and g.32240.CDS.2149) or g.32240.CDS.2149 or g.32240.CDS.819.
- H2O + IMP => Inosine + phosphate in the cytosol. 5-Nucleotidase (IMP) (EC 3.1.3.5, 3.1.3.99), encoded by g.32240.CDS.986 or g.32240.CDS.835.
- Inosine + phosphate <=> Hypoxanthine + alpha-D-Ribose 1-phosphate in the cytosol. Purine-Nucleoside Phosphorylase (Inosine) (EC 2.4.2.1, 2.4.2.15), encoded by g.32240.CDS.2256 or g.32240.CDS.1406.
- Deoxyinosine + phosphate <=> 2-Deoxy-D-ribose 1-phosphate + Hypoxanthine in the cytosol. Purine-Nucleoside Phosphorylase (Deoxyinosine) (EC 2.4.2.1, 2.4.2.4), encoded by g.32240.CDS.1406 or g.32240.CDS.2256.
- 2-deoxyadenosine + phosphate <=> 2-Deoxy-D-ribose 1-phosphate + Adenine in the cytosol. Purine-Nucleoside Phosphorylase (Deoxyadenosine) (EC 2.4.2.1), encoded by g.32240.CDS.1406 or g.32240.CDS.2256.
- Deoxyguanosine + phosphate <=> 2-Deoxy-D-ribose 1-phosphate + Guanine in the cytosol. Purine-Nucleoside Phosphorylase (Deoxyguanosine) (EC 2.4.2.1, 2.4.2.4), encoded by g.32240.CDS.1406 or g.32240.CDS.2256.
- Guanosine + phosphate <=> Guanine + alpha-D-Ribose 1-phosphate in the cytosol. Purine-Nucleoside Phosphorylase (Guanosine) (EC 2.4.2.1, 2.4.2.15), encoded by g.32240.CDS.1406 or g.32240.CDS.2256.

Genes: g.32240.CDS.819, g.32240.CDS.2149, g.32240.CDS.986, g.32240.CDS.835, g.32240.CDS.1406, g.32240.CDS.2256